Fatty acid oxidation in Enterococcus faecalis YI6 1
Subsystem of AGORA2 Enterococcus faecalis YI6 1, a genome-scale metabolic model of Enterococcus faecalis YI6 1, version 2.01. It holds 3 reactions and 5 genes.

reaction | equation | compartment | EC | gene rule | PMID
Acetyl Coenzyme A Carboxylase | Acetyl-CoA + ATP + Bicarbonate → ADP + H+ + Malonyl-CoA + phosphate | cytosol | 6.4.1.2 | UMS_RS03775 | -
Malonyl Coenzyme A-Acp Transacylase | acyl carrier protein + Malonyl-CoA ⇌ CoA + Malonyl-[acyl-carrier protein] | cytosol | 2.3.1.85 | UMS_RS05175 | -
Acetyl Coenzyme A Acp Transacylase | acyl carrier protein + Acetyl-CoA ⇌ Acetyl-ACP + CoA | cytosol | 2.3.1.38 | (UMS_RS16125 or UMS_RS05185) and UMS_RS05160 | -